Path2Models BMID000000141532: Tetracycline biosynthesis
Organism: Coxiella burnetii (strain Dugway 5J108-111)
1 reaction and 4 genes.
The model assigns no subsystems; reactions are grouped by the KEGG pathway of their KEGG reaction, so a group may be only a fragment of its pathway. Arrows are two-way because the pipeline did not curate directions.

reaction | equation | compartment | EC | gene rule | PMID
MNXR358_i: Acetyl-CoA:carbon-dioxide ligase (ADP-forming) | H(+) + malonyl-CoA(5-) + ADP + phosphate <=> acetyl-CoA(4-) + ATP + bicarbonate | intracellular | 6.4.1.2 | CBUD_0276 or CBUD_0277 or CBUD_0474 or CBUD_0957 | -

Genes: CBUD_0276, CBUD_0277, CBUD_0474, CBUD_0957